Glycerophospholipid Metabolism in an organism or community that the file does not name (part 2 of 2)
Subsystem of 160 (SBRG/bigg_models), a genome-scale metabolic model of an organism or community that the file does not name. It holds 246 reactions and 23 genes.

125. 2-acyl-glycerophospho-glycerol acyltransferase (n-C18:1) (2AGPGAT181)
   2-Acyl-sn-glycero-3-phosphoglycerol (n-C18:1) + octadecenoate (n-C18:1) + ATP → AMP + Phosphatidylglycerol (dioctadec-11-enoyl, n-C18:1) + Diphosphate  (cytosol)
   Genes: SBO_2728

126. Aldose reductase (acetol) (ALR4x)
   Nicotinamide adenine dinucleotide - reduced + Acetol + H+ → Nicotinamide adenine dinucleotide + (R)-Propane-1,2-diol  (cytosol)
   Genes: SBO_3965

127. Glycerophosphodiester phosphodiesterase (Glycerophosphocholine) (GPDDA1), EC 3.1.4.2, 3.1.4.46
   H2O + sn-Glycero-3-phosphocholine → Glycerol 3-phosphate + Choline + H+  (cytosol)
   Genes: SBO_3445

128. Glycerophosphodiester phosphodiesterase (Glycerophosphocholine) (GPDDA1pp), EC 3.1.4.2, 3.1.4.46
   H2O + sn-Glycero-3-phosphocholine → Choline + H+ + Glycerol 3-phosphate  (periplasm)
   Genes: SBO_2055

129. Glycerophosphodiester phosphodiesterase (Glycerophosphoserine) (GPDDA3), EC 3.1.4.46
   Glycerophosphoserine + H2O → Glycerol 3-phosphate + L-Serine + H+  (cytosol)
   Genes: SBO_3445

130. Glycerophosphodiester phosphodiesterase (Glycerophosphoserine) (GPDDA3pp), EC 3.1.4.46
   H2O + Glycerophosphoserine → L-Serine + H+ + Glycerol 3-phosphate  (periplasm)
   Genes: SBO_2055

131. Glycerophosphodiester phosphodiesterase (Glycerophosphoinositol) (GPDDA5), EC 3.1.4.44
   H2O + sn-Glycero-3-phospho-1-inositol → Glycerol 3-phosphate + myo-Inositol + H+  (cytosol)
   Genes: SBO_3445

132. Glycerophosphodiester phosphodiesterase (Glycerophosphoinositol) (GPDDA5pp), EC 3.1.4.44
   H2O + sn-Glycero-3-phospho-1-inositol → H+ + Glycerol 3-phosphate + myo-Inositol  (periplasm)
   Genes: SBO_2055

133. Lysophospholipase L2 (2-acylglycerophosphotidate, n-C12:0) (LPLIPAL2A120), EC 3.1.1.5
   H2O + 2-dodecanoyl-sn-glycerol 3-phosphate → Glycerol 3-phosphate + Dodecanoate (n-C12:0) + 2 H+  (cytosol)
   Genes: SBO_3837

134. Lysophospholipase L2 (2-acylglycerophosphotidate, n-C14:0) (LPLIPAL2A140), EC 3.1.1.5
   2-tetradecanoyl-sn-glycerol 3-phosphate + H2O → tetradecanoate (n-C14:0) + Glycerol 3-phosphate + 2 H+  (cytosol)
   Genes: SBO_3837

135. Lysophospholipase L2 (2-acylglycerophosphotidate, n-C14:1) (LPLIPAL2A141), EC 3.1.1.5
   2-tetradec-7-enoyl-sn-glycerol 3-phosphate + H2O → Glycerol 3-phosphate + tetradecenoate (n-C14:1) + 2 H+  (cytosol)
   Genes: SBO_3837

136. Lysophospholipase L2 (2-acylglycerophosphotidate, n-C16:0) (LPLIPAL2A160), EC 3.1.1.5
   H2O + 2-hexadecanoyl-sn-glycerol 3-phosphate → Glycerol 3-phosphate + 2 H+ + Hexadecanoate (n-C16:0)  (cytosol)
   Genes: SBO_3837

137. Lysophospholipase L2 (2-acylglycerophosphotidate, n-C16:1) (LPLIPAL2A161)
   2-hexadec-9-enoyl-sn-glycerol 3-phosphate + H2O → Hexadecenoate (n-C16:1) + Glycerol 3-phosphate + 2 H+  (cytosol)
   Genes: SBO_3837

138. Lysophospholipase L2 (2-acylglycerophosphotidate, n-C18:0) (LPLIPAL2A180), EC 3.1.1.5
   H2O + 2-octadecanoyl-sn-glycerol 3-phosphate → Glycerol 3-phosphate + 2 H+ + octadecanoate (n-C18:0)  (cytosol)
   Genes: SBO_3837

139. Lysophospholipase L2 (2-acylglycerophosphotidate, n-C18:1) (LPLIPAL2A181)
   H2O + 2-octadec-11-enoyl-sn-glycerol 3-phosphate → Glycerol 3-phosphate + octadecenoate (n-C18:1) + 2 H+  (cytosol)
   Genes: SBO_3837

140. Lysophospholipase L2 (2-acylglycerophosphoethanolamine, n-C12:0) (LPLIPAL2E120)
   H2O + 2-Acyl-sn-glycero-3-phosphoethanolamine (n-C12:0) → Dodecanoate (n-C12:0) + H+ + sn-Glycero-3-phosphoethanolamine  (cytosol)
   Genes: SBO_3837

141. Lysophospholipase L2 (2-acylglycerophosphoethanolamine, n-C14:0) (LPLIPAL2E140)
   H2O + 2-Acyl-sn-glycero-3-phosphoethanolamine (n-C14:0) → tetradecanoate (n-C14:0) + H+ + sn-Glycero-3-phosphoethanolamine  (cytosol)
   Genes: SBO_3837

142. Lysophospholipase L2 (2-acylglycerophosphoethanolamine, n-C14:1) (LPLIPAL2E141)
   H2O + 2-Acyl-sn-glycero-3-phosphoethanolamine (n-C14:1) → sn-Glycero-3-phosphoethanolamine + tetradecenoate (n-C14:1) + H+  (cytosol)
   Genes: SBO_3837

143. Lysophospholipase L2 (2-acylglycerophosphoethanolamine, n-C16:0) (LPLIPAL2E160), EC 3.1.1.5
   H2O + 2-Acyl-sn-glycero-3-phosphoethanolamine (n-C16:0) → Hexadecanoate (n-C16:0) + H+ + sn-Glycero-3-phosphoethanolamine  (cytosol)
   Genes: SBO_3837

144. Lysophospholipase L2 (2-acylglycerophosphoethanolamine, n-C16:1) (LPLIPAL2E161)
   H2O + 2-Acyl-sn-glycero-3-phosphoethanolamine (n-C16:1) → sn-Glycero-3-phosphoethanolamine + Hexadecenoate (n-C16:1) + H+  (cytosol)
   Genes: SBO_3837

145. Lysophospholipase L2 (2-acylglycerophosphoethanolamine, n-C18:0) (LPLIPAL2E180), EC 3.1.1.5
   H2O + 2-Acyl-sn-glycero-3-phosphoethanolamine (n-C18:0) → octadecanoate (n-C18:0) + H+ + sn-Glycero-3-phosphoethanolamine  (cytosol)
   Genes: SBO_3837

146. Lysophospholipase L2 (2-acylglycerophosphoethanolamine, n-C18:1) (LPLIPAL2E181)
   H2O + 2-Acyl-sn-glycero-3-phosphoethanolamine (n-C18:1) → octadecenoate (n-C18:1) + H+ + sn-Glycero-3-phosphoethanolamine  (cytosol)
   Genes: SBO_3837

147. Lysophospholipase L2 (2-acylglycerophosphoglycerol, n-C12:0) (LPLIPAL2G120)
   2-Acyl-sn-glycero-3-phosphoglycerol (n-C12:0) + H2O → Glycerophosphoglycerol + H+ + Dodecanoate (n-C12:0)  (cytosol)
   Genes: SBO_3837

148. Lysophospholipase L2 (2-acylglycerophosphoglycerol, n-C14:0) (LPLIPAL2G140)
   H2O + 2-Acyl-sn-glycero-3-phosphoglycerol (n-C14:0) → Glycerophosphoglycerol + H+ + tetradecanoate (n-C14:0)  (cytosol)
   Genes: SBO_3837

149. Lysophospholipase L2 (2-acylglycerophosphoglycerol, n-C14:1) (LPLIPAL2G141)
   2-Acyl-sn-glycero-3-phosphoglycerol (n-C14:1) + H2O → Glycerophosphoglycerol + H+ + tetradecenoate (n-C14:1)  (cytosol)
   Genes: SBO_3837

150. Lysophospholipase L2 (2-acylglycerophosphoglycerol, n-C16:0) (LPLIPAL2G160)
   H2O + 2-Acyl-sn-glycero-3-phosphoglycerol (n-C16:0) → Glycerophosphoglycerol + Hexadecanoate (n-C16:0) + H+  (cytosol)
   Genes: SBO_3837

151. Lysophospholipase L2 (2-acylglycerophosphoglycerol, n-C16:1) (LPLIPAL2G161)
   H2O + 2-Acyl-sn-glycero-3-phosphoglycerol (n-C16:1) → Glycerophosphoglycerol + Hexadecenoate (n-C16:1) + H+  (cytosol)
   Genes: SBO_3837

152. Lysophospholipase L2 (2-acylglycerophosphoglycerol, n-C18:0) (LPLIPAL2G180)
   2-Acyl-sn-glycero-3-phosphoglycerol (n-C18:0) + H2O → Glycerophosphoglycerol + H+ + octadecanoate (n-C18:0)  (cytosol)
   Genes: SBO_3837

153. Lysophospholipase L2 (2-acylglycerophosphoglycerol, n-C18:1) (LPLIPAL2G181)
   H2O + 2-Acyl-sn-glycero-3-phosphoglycerol (n-C18:1) → octadecenoate (n-C18:1) + Glycerophosphoglycerol + H+  (cytosol)
   Genes: SBO_3837

154. Phosphatidylglycerol phosphate phosphatase (periplasm, n-C14:0) (PGPP120pp), EC 3.1.3.27
   H2O + Phosphatidylglycerophosphate (didodecanoyl, n-C12:0) → Phosphate + Phosphatidylglycerol (didodecanoyl, n-C12:0)  (periplasm)
   Genes: SBO_0312 or SBO_1786

155. Cardiolipin synthase (periplasmic, n-C12:0) (CLPNS120pp)
   2 Phosphatidylglycerol (didodecanoyl, n-C12:0) ⇌ cardiolipin (tetradodecanoyl, n-C12:0) + Glycerol  (periplasm)
   Genes: SBO_1818

156. Cardiolipin hydrolase (periplasm, n-C12:0) (CLPNH120pp)
   H2O + cardiolipin (tetradodecanoyl, n-C12:0) → 1,2-didodecanoyl-sn-glycerol 3-phosphate + H+ + Phosphatidylglycerol (didodecanoyl, n-C12:0)  (periplasm)

157. Phosphatidate phosphatase (periplasmic, n-C12:0) (PAPA120pp)
   H2O + 1,2-didodecanoyl-sn-glycerol 3-phosphate → Phosphate + 1,2-Diacyl-sn-glycerol (didodecanoyl, n-C12:0)  (periplasm)
   Genes: SBO_1786

158. Phospholipase A1 (phosphatidate, n-C12:0) (periplasm) (PLIPA1A120pp), EC 3.1.1.32
   H2O + 1,2-didodecanoyl-sn-glycerol 3-phosphate → 2-dodecanoyl-sn-glycerol 3-phosphate + Dodecanoate (n-C12:0)  (periplasm)
   Genes: SBO_3833

159. Phospholipase A2 (phosphatidate, n-C12:0) (periplasm) (PLIPA2A120pp), EC 3.1.1.4
   H2O + 1,2-didodecanoyl-sn-glycerol 3-phosphate → 1-dodecanoyl-sn-glycerol 3-phosphate + Dodecanoate (n-C12:0) + H+  (periplasm)
   Genes: SBO_3833

160. Lysophospholipase L1 (2-acylglycerophosphotidate, n-C12:0) (periplasm) (LPLIPAL1A120pp), EC 3.1.1.5
   1-dodecanoyl-sn-glycerol 3-phosphate + H2O → Dodecanoate (n-C12:0) + H+ + Glycerol 3-phosphate  (periplasm)
   Genes: SBO_0397

161. Phospholipase A1 (phosphatidylglycerol, n-C12:0) (periplasm) (PLIPA1G120pp)
   H2O + Phosphatidylglycerol (didodecanoyl, n-C12:0) → Dodecanoate (n-C12:0) + H+ + 2-Acyl-sn-glycero-3-phosphoglycerol (n-C12:0)  (periplasm)
   Genes: SBO_3833

162. Phospholipase A2 (phosphatidylglycerol, n-C12:0) (periplasm) (PLIPA2G120pp)
   H2O + Phosphatidylglycerol (didodecanoyl, n-C12:0) → Dodecanoate (n-C12:0) + 1-Acyl-sn-glycero-3-phosphoglycerol (n-C12:0) + H+  (periplasm)
   Genes: SBO_3833

163. Lysophospholipase L1 (2-acylglycerophosphoglycerol, n-C12:0) (periplasm) (LPLIPAL1G120pp)
   1-Acyl-sn-glycero-3-phosphoglycerol (n-C12:0) + H2O → Dodecanoate (n-C12:0) + Glycerophosphoglycerol + H+  (periplasm)
   Genes: SBO_0397

164. Glycerophosphodiester phosphodiesterase (Glycerophosphoglycerol) (GPDDA4pp), EC 3.1.4.46
   H2O + Glycerophosphoglycerol → H+ + Glycerol + Glycerol 3-phosphate  (periplasm)
   Genes: SBO_2055

165. Cardiolipin synthase (periplasmic, n-C14:0) (CLPNS140pp)
   2 Phosphatidylglycerol (ditetradecanoyl, n-C14:0) ⇌ Glycerol + cardiolipin (tetratetradecanoyl, n-C14:0)  (periplasm)
   Genes: SBO_1818

166. Cardiolipin hydrolase (periplasm, n-C14:0) (CLPNH140pp)
   H2O + cardiolipin (tetratetradecanoyl, n-C14:0) → 1,2-ditetradecanoyl-sn-glycerol 3-phosphate + Phosphatidylglycerol (ditetradecanoyl, n-C14:0) + H+  (periplasm)

167. Phosphatidate phosphatase (periplasmic, n-C14:0) (PAPA140pp)
   H2O + 1,2-ditetradecanoyl-sn-glycerol 3-phosphate → 1,2-Diacyl-sn-glycerol (ditetradecanoyl, n-C14:0) + Phosphate  (periplasm)
   Genes: SBO_1786

168. Phospholipase A1 (phosphatidate, n-C14:0) (periplasm) (PLIPA1A140pp), EC 3.1.1.32
   1,2-ditetradecanoyl-sn-glycerol 3-phosphate + H2O → 2-tetradecanoyl-sn-glycerol 3-phosphate + tetradecanoate (n-C14:0)  (periplasm)
   Genes: SBO_3833

169. Phospholipase A2 (phosphatidate, n-C14:0) (periplasm) (PLIPA2A140pp), EC 3.1.1.4
   1,2-ditetradecanoyl-sn-glycerol 3-phosphate + H2O → tetradecanoate (n-C14:0) + 1-tetradecanoyl-sn-glycerol 3-phosphate + H+  (periplasm)
   Genes: SBO_3833

170. Lysophospholipase L1 (2-acylglycerophosphotidate, n-C14:0) (periplasm) (LPLIPAL1A140pp), EC 3.1.1.5
   H2O + 1-tetradecanoyl-sn-glycerol 3-phosphate → tetradecanoate (n-C14:0) + H+ + Glycerol 3-phosphate  (periplasm)
   Genes: SBO_0397

171. Phospholipase A1 (phosphatidylglycerol, n-C14:0) (periplasm) (PLIPA1G140pp)
   H2O + Phosphatidylglycerol (ditetradecanoyl, n-C14:0) → 2-Acyl-sn-glycero-3-phosphoglycerol (n-C14:0) + tetradecanoate (n-C14:0) + H+  (periplasm)
   Genes: SBO_3833

172. Phospholipase A2 (phosphatidylglycerol, n-C14:0) (periplasm) (PLIPA2G140pp)
   H2O + Phosphatidylglycerol (ditetradecanoyl, n-C14:0) → 1-Acyl-sn-glycero-3-phosphoglycerol (n-C14:0) + tetradecanoate (n-C14:0) + H+  (periplasm)
   Genes: SBO_3833

173. Lysophospholipase L1 (2-acylglycerophosphoglycerol, n-C14:0) (periplasm) (LPLIPAL1G140pp)
   1-Acyl-sn-glycero-3-phosphoglycerol (n-C14:0) + H2O → tetradecanoate (n-C14:0) + Glycerophosphoglycerol + H+  (periplasm)
   Genes: SBO_0397

174. Cardiolipin synthase (periplasmic, n-C14:1) (CLPNS141pp)
   2 Phosphatidylglycerol (ditetradec-7-enoyl, n-C14:1) ⇌ cardiolipin (tetratetradec-7-enoyl, n-C14:1) + Glycerol  (periplasm)
   Genes: SBO_1818

175. Cardiolipin hydrolase (periplasm, n-C14:1) (CLPNH141pp)
   H2O + cardiolipin (tetratetradec-7-enoyl, n-C14:1) → H+ + Phosphatidylglycerol (ditetradec-7-enoyl, n-C14:1) + 1,2-ditetradec-7-enoyl-sn-glycerol 3-phosphate  (periplasm)

176. Phosphatidate phosphatase (periplasmic, n-C14:1) (PAPA141pp)
   H2O + 1,2-ditetradec-7-enoyl-sn-glycerol 3-phosphate → Phosphate + 1,2-Diacyl-sn-glycerol (ditetradec-7-enoyl, n-C14:1)  (periplasm)
   Genes: SBO_1786

177. Phospholipase A1 (phosphatidate, n-C14:1) (periplasm) (PLIPA1A141pp), EC 3.1.1.32
   H2O + 1,2-ditetradec-7-enoyl-sn-glycerol 3-phosphate → 2-tetradec-7-enoyl-sn-glycerol 3-phosphate + tetradecenoate (n-C14:1)  (periplasm)
   Genes: SBO_3833

178. Phospholipase A2 (phosphatidate, n-C14:1) (periplasm) (PLIPA2A141pp), EC 3.1.1.4
   H2O + 1,2-ditetradec-7-enoyl-sn-glycerol 3-phosphate → tetradecenoate (n-C14:1) + H+ + 1-tetradec-7-enoyl-sn-glycerol 3-phosphate  (periplasm)
   Genes: SBO_3833

179. Lysophospholipase L1 (2-acylglycerophosphotidate, n-C14:1) (periplasm) (LPLIPAL1A141pp), EC 3.1.1.5
   H2O + 1-tetradec-7-enoyl-sn-glycerol 3-phosphate → Glycerol 3-phosphate + tetradecenoate (n-C14:1) + H+  (periplasm)
   Genes: SBO_0397

180. Phospholipase A1 (phosphatidylglycerol, n-C14:1) (periplasm) (PLIPA1G141pp)
   H2O + Phosphatidylglycerol (ditetradec-7-enoyl, n-C14:1) → 2-Acyl-sn-glycero-3-phosphoglycerol (n-C14:1) + tetradecenoate (n-C14:1) + H+  (periplasm)
   Genes: SBO_3833

181. Phospholipase A2 (phosphatidylglycerol, n-C14:1) (periplasm) (PLIPA2G141pp)
   H2O + Phosphatidylglycerol (ditetradec-7-enoyl, n-C14:1) → 1-Acyl-sn-glycero-3-phosphoglycerol (n-C14:1) + tetradecenoate (n-C14:1) + H+  (periplasm)
   Genes: SBO_3833

182. Lysophospholipase L1 (2-acylglycerophosphoglycerol, n-C14:1) (periplasm) (LPLIPAL1G141pp)
   H2O + 1-Acyl-sn-glycero-3-phosphoglycerol (n-C14:1) → Glycerophosphoglycerol + tetradecenoate (n-C14:1) + H+  (periplasm)
   Genes: SBO_0397

183. Cardiolipin synthase (periplasmic, n-C16:0) (CLPNS160pp)
   2 Phosphatidylglycerol (dihexadecanoyl, n-C16:0) ⇌ Glycerol + cardiolipin (tetrahexadecanoyl, n-C16:0)  (periplasm)
   Genes: SBO_1818

184. Cardiolipin hydrolase (periplasm, n-C16:0) (CLPNH160pp)
   H2O + cardiolipin (tetrahexadecanoyl, n-C16:0) → H+ + 1,2-dihexadecanoyl-sn-glycerol 3-phosphate + Phosphatidylglycerol (dihexadecanoyl, n-C16:0)  (periplasm)

185. Phosphatidate phosphatase (periplasmic, n-C16:0) (PAPA160pp), EC 3.1.3.4
   H2O + 1,2-dihexadecanoyl-sn-glycerol 3-phosphate → Phosphate + 1,2-Diacyl-sn-glycerol (dihexadecanoyl, n-C16:0)  (periplasm)
   Genes: SBO_1786

186. Phospholipase A1 (phosphatidate, n-C16:0) (periplasm) (PLIPA1A160pp), EC 3.1.1.32
   H2O + 1,2-dihexadecanoyl-sn-glycerol 3-phosphate → 2-hexadecanoyl-sn-glycerol 3-phosphate + Hexadecanoate (n-C16:0)  (periplasm)
   Genes: SBO_3833

187. Phospholipase A2 (phosphatidate, n-C16:0) (periplasm) (PLIPA2A160pp), EC 3.1.1.4
   H2O + 1,2-dihexadecanoyl-sn-glycerol 3-phosphate → 1-hexadecanoyl-sn-glycerol 3-phosphate + Hexadecanoate (n-C16:0) + H+  (periplasm)
   Genes: SBO_3833

188. Lysophospholipase L1 (2-acylglycerophosphotidate, n-C16:0) (periplasm) (LPLIPAL1A160pp), EC 3.1.1.5
   1-hexadecanoyl-sn-glycerol 3-phosphate + H2O → Hexadecanoate (n-C16:0) + H+ + Glycerol 3-phosphate  (periplasm)
   Genes: SBO_0397

189. Phospholipase A1 (phosphatidylglycerol, n-C16:0) (periplasm) (PLIPA1G160pp)
   H2O + Phosphatidylglycerol (dihexadecanoyl, n-C16:0) → Hexadecanoate (n-C16:0) + 2-Acyl-sn-glycero-3-phosphoglycerol (n-C16:0) + H+  (periplasm)
   Genes: SBO_3833

190. Phospholipase A2 (phosphatidylglycerol, n-C16:0) (periplasm) (PLIPA2G160pp)
   H2O + Phosphatidylglycerol (dihexadecanoyl, n-C16:0) → Hexadecanoate (n-C16:0) + 1-Acyl-sn-glycero-3-phosphoglycerol (n-C16:0) + H+  (periplasm)
   Genes: SBO_3833

191. Lysophospholipase L1 (2-acylglycerophosphoglycerol, n-C16:0) (periplasm) (LPLIPAL1G160pp)
   H2O + 1-Acyl-sn-glycero-3-phosphoglycerol (n-C16:0) → Glycerophosphoglycerol + Hexadecanoate (n-C16:0) + H+  (periplasm)
   Genes: SBO_0397

192. Cardiolipin synthase (periplasmic, n-C16:1) (CLPNS161pp)
   2 Phosphatidylglycerol (dihexadec-9-enoyl, n-C16:1) ⇌ cardiolipin (tetrahexadec-9-enoyl, n-C16:1) + Glycerol  (periplasm)
   Genes: SBO_1818

193. Cardiolipin hydrolase (periplasm, n-C16:1) (CLPNH161pp)
   H2O + cardiolipin (tetrahexadec-9-enoyl, n-C16:1) → Phosphatidylglycerol (dihexadec-9-enoyl, n-C16:1) + 1,2-dihexadec-9-enoyl-sn-glycerol 3-phosphate + H+  (periplasm)

194. Phosphatidate phosphatase (periplasmic, n-C16:1) (PAPA161pp)
   H2O + 1,2-dihexadec-9-enoyl-sn-glycerol 3-phosphate → Phosphate + 1,2-Diacyl-sn-glycerol (dihexadec-9-enoyl, n-C16:1)  (periplasm)
   Genes: SBO_1786

195. Phospholipase A1 (phosphatidate, n-C16:1) (periplasm) (PLIPA1A161pp)
   1,2-dihexadec-9-enoyl-sn-glycerol 3-phosphate + H2O → Hexadecenoate (n-C16:1) + 2-hexadec-9-enoyl-sn-glycerol 3-phosphate  (periplasm)
   Genes: SBO_3833

196. Phospholipase A2 (phosphatidate, n-C16:1) (periplasm) (PLIPA2A161pp)
   1,2-dihexadec-9-enoyl-sn-glycerol 3-phosphate + H2O → Hexadecenoate (n-C16:1) + 1-hexadec-9-enoyl-sn-glycerol 3-phosphate + H+  (periplasm)
   Genes: SBO_3833

197. Lysophospholipase L1 (2-acylglycerophosphotidate, n-C16:1) (periplasm) (LPLIPAL1A161pp)
   H2O + 1-hexadec-9-enoyl-sn-glycerol 3-phosphate → Hexadecenoate (n-C16:1) + H+ + Glycerol 3-phosphate  (periplasm)
   Genes: SBO_0397

198. Phospholipase A1 (phosphatidylglycerol, n-C16:1) (periplasm) (PLIPA1G161pp)
   Phosphatidylglycerol (dihexadec-9-enoyl, n-C16:1) + H2O → Hexadecenoate (n-C16:1) + H+ + 2-Acyl-sn-glycero-3-phosphoglycerol (n-C16:1)  (periplasm)
   Genes: SBO_3833

199. Phospholipase A2 (phosphatidylglycerol, n-C16:1) (periplasm) (PLIPA2G161pp)
   Phosphatidylglycerol (dihexadec-9-enoyl, n-C16:1) + H2O → 1-Acyl-sn-glycero-3-phosphoglycerol (n-C16:1) + Hexadecenoate (n-C16:1) + H+  (periplasm)
   Genes: SBO_3833

200. Lysophospholipase L1 (2-acylglycerophosphoglycerol, n-C16:1) (periplasm) (LPLIPAL1G161pp)
   H2O + 1-Acyl-sn-glycero-3-phosphoglycerol (n-C16:1) → Hexadecenoate (n-C16:1) + Glycerophosphoglycerol + H+  (periplasm)
   Genes: SBO_0397

201. Cardiolipin synthase (periplasmic, n-C18:0) (CLPNS180pp)
   2 Phosphatidylglycerol (dioctadecanoyl, n-C18:0) ⇌ Glycerol + cardiolipin (tetraoctadecanoyl, n-C18:0)  (periplasm)
   Genes: SBO_1818

202. Cardiolipin hydrolase (periplasm, n-C18:0) (CLPNH180pp)
   H2O + cardiolipin (tetraoctadecanoyl, n-C18:0) → Phosphatidylglycerol (dioctadecanoyl, n-C18:0) + 1,2-dioctadecanoyl-sn-glycerol 3-phosphate + H+  (periplasm)

203. Phosphatidate phosphatase (periplasmic, n-C18:0) (PAPA180pp)
   H2O + 1,2-dioctadecanoyl-sn-glycerol 3-phosphate → Phosphate + 1,2-Diacyl-sn-glycerol (dioctadecanoyl, n-C18:0)  (periplasm)
   Genes: SBO_1786

204. Phospholipase A1 (phosphatidate, n-C18:0) (periplasm) (PLIPA1A180pp), EC 3.1.1.32
   H2O + 1,2-dioctadecanoyl-sn-glycerol 3-phosphate → octadecanoate (n-C18:0) + 2-octadecanoyl-sn-glycerol 3-phosphate  (periplasm)
   Genes: SBO_3833

205. Phospholipase A2 (phosphatidate, n-C18:0) (periplasm) (PLIPA2A180pp), EC 3.1.1.4
   H2O + 1,2-dioctadecanoyl-sn-glycerol 3-phosphate → octadecanoate (n-C18:0) + 1-octadecanoyl-sn-glycerol 3-phosphate + H+  (periplasm)
   Genes: SBO_3833

206. Lysophospholipase L1 (2-acylglycerophosphotidate, n-C18:0) (periplasm) (LPLIPAL1A180pp), EC 3.1.1.5
   1-octadecanoyl-sn-glycerol 3-phosphate + H2O → octadecanoate (n-C18:0) + H+ + Glycerol 3-phosphate  (periplasm)
   Genes: SBO_0397

207. Phospholipase A1 (phosphatidylglycerol, n-C18:0) (periplasm) (PLIPA1G180pp)
   Phosphatidylglycerol (dioctadecanoyl, n-C18:0) + H2O → octadecanoate (n-C18:0) + 2-Acyl-sn-glycero-3-phosphoglycerol (n-C18:0) + H+  (periplasm)
   Genes: SBO_3833

208. Phospholipase A2 (phosphatidylglycerol, n-C18:0) (periplasm) (PLIPA2G180pp)
   Phosphatidylglycerol (dioctadecanoyl, n-C18:0) + H2O → octadecanoate (n-C18:0) + H+ + 1-Acyl-sn-glycero-3-phosphoglycerol (n-C18:0)  (periplasm)
   Genes: SBO_3833

209. Lysophospholipase L1 (2-acylglycerophosphoglycerol, n-C18:0) (periplasm) (LPLIPAL1G180pp)
   H2O + 1-Acyl-sn-glycero-3-phosphoglycerol (n-C18:0) → octadecanoate (n-C18:0) + Glycerophosphoglycerol + H+  (periplasm)
   Genes: SBO_0397

210. Cardiolipin synthase (periplasmic, n-C18:1) (CLPNS181pp)
   2 Phosphatidylglycerol (dioctadec-11-enoyl, n-C18:1) ⇌ Glycerol + cardiolipin (tetraoctadec-11-enoyl, n-C18:1)  (periplasm)
   Genes: SBO_1818

211. Cardiolipin hydrolase (periplasm, n-C18:1) (CLPNH181pp)
   H2O + cardiolipin (tetraoctadec-11-enoyl, n-C18:1) → 1,2-dioctadec-11-enoyl-sn-glycerol 3-phosphate + H+ + Phosphatidylglycerol (dioctadec-11-enoyl, n-C18:1)  (periplasm)

212. Phosphatidate phosphatase (periplasmic, n-C18:1) (PAPA181pp)
   H2O + 1,2-dioctadec-11-enoyl-sn-glycerol 3-phosphate → Phosphate + 1,2-Diacyl-sn-glycerol (dioctadec-11-enoyl, n-C18:1)  (periplasm)
   Genes: SBO_1786

213. Phospholipase A1 (phosphatidate, n-C18:1) (periplasm) (PLIPA1A181pp)
   1,2-dioctadec-11-enoyl-sn-glycerol 3-phosphate + H2O → octadecenoate (n-C18:1) + 2-octadec-11-enoyl-sn-glycerol 3-phosphate  (periplasm)
   Genes: SBO_3833

214. Phospholipase A2 (phosphatidate, n-C18:1) (periplasm) (PLIPA2A181pp)
   H2O + 1,2-dioctadec-11-enoyl-sn-glycerol 3-phosphate → octadecenoate (n-C18:1) + H+ + 1-octadec-11-enoyl-sn-glycerol 3-phosphate  (periplasm)
   Genes: SBO_3833

215. Lysophospholipase L1 (2-acylglycerophosphotidate, n-C18:1) (periplasm) (LPLIPAL1A181pp)
   H2O + 1-octadec-11-enoyl-sn-glycerol 3-phosphate → Glycerol 3-phosphate + octadecenoate (n-C18:1) + H+  (periplasm)
   Genes: SBO_0397

216. Phospholipase A1 (phosphatidylglycerol, n-C18:1) (periplasm) (PLIPA1G181pp)
   H2O + Phosphatidylglycerol (dioctadec-11-enoyl, n-C18:1) → 2-Acyl-sn-glycero-3-phosphoglycerol (n-C18:1) + H+ + octadecenoate (n-C18:1)  (periplasm)
   Genes: SBO_3833

217. Phospholipase A2 (phosphatidylglycerol, n-C18:1) (periplasm) (PLIPA2G181pp)
   H2O + Phosphatidylglycerol (dioctadec-11-enoyl, n-C18:1) → 1-Acyl-sn-glycero-3-phosphoglycerol (n-C18:1) + octadecenoate (n-C18:1) + H+  (periplasm)
   Genes: SBO_3833

218. Lysophospholipase L1 (2-acylglycerophosphoglycerol, n-C18:1) (periplasm) (LPLIPAL1G181pp)
   H2O + 1-Acyl-sn-glycero-3-phosphoglycerol (n-C18:1) → Glycerophosphoglycerol + octadecenoate (n-C18:1) + H+  (periplasm)
   Genes: SBO_0397

219. Phosphatidylglycerol phosphate phosphatase (periplasm, n-C14:0) (PGPP140pp)
   H2O + Phosphatidylglycerophosphate (ditetradecanoyl, n-C14:0) → Phosphatidylglycerol (ditetradecanoyl, n-C14:0) + Phosphate  (periplasm)
   Genes: SBO_0312 or SBO_1786

220. Phosphatidylglycerol phosphate phosphatase (periplasm, n-C14:1) (PGPP141pp)
   H2O + Phosphatidylglycerophosphate (ditetradec-7-enoyl, n-C14:1) → Phosphate + Phosphatidylglycerol (ditetradec-7-enoyl, n-C14:1)  (periplasm)
   Genes: SBO_0312 or SBO_1786

221. Phosphatidylglycerol phosphate phosphatase (periplasm, n-C16:0) (PGPP160pp), EC 3.1.3.27
   H2O + Phosphatidylglycerophosphate (dihexadecanoyl, n-C16:0) → Phosphate + Phosphatidylglycerol (dihexadecanoyl, n-C16:0)  (periplasm)
   Genes: SBO_0312 or SBO_1786

222. Phosphatidylglycerol phosphate phosphatase (periplasm, n-C16:1) (PGPP161pp), EC 3.1.3.27
   H2O + Phosphatidylglycerophosphate (dihexadec-9-enoyl, n-C16:1) → Phosphate + Phosphatidylglycerol (dihexadec-9-enoyl, n-C16:1)  (periplasm)
   Genes: SBO_0312 or SBO_1786

223. Phosphatidylglycerol phosphate phosphatase (periplasm, n-C18:0) (PGPP180pp), EC 3.1.3.27
   H2O + Phosphatidylglycerophosphate (dioctadecanoyl, n-C18:0) → Phosphate + Phosphatidylglycerol (dioctadecanoyl, n-C18:0)  (periplasm)
   Genes: SBO_0312 or SBO_1786

224. Phosphatidylglycerol phosphate phosphatase (periplasm, n-C18:1) (PGPP181pp), EC 3.1.3.27
   H2O + Phosphatidylglycerophosphate (dioctadec-11-enoyl, n-C18:1) → Phosphate + Phosphatidylglycerol (dioctadec-11-enoyl, n-C18:1)  (periplasm)
   Genes: SBO_0312 or SBO_1786

225. Phospholipase A1 (phosphatidylethanolamine, n-C12:0) (periplasm) (PLIPA1E120pp)
   H2O + phosphatidylethanolamine (didodecanoyl, n-C12:0) → 2-Acyl-sn-glycero-3-phosphoethanolamine (n-C12:0) + Dodecanoate (n-C12:0) + H+  (periplasm)
   Genes: SBO_3833

226. Phospholipase A1 (phosphatidylethanolamine, n-C14:0) (periplasm) (PLIPA1E140pp)
   phosphatidylethanolamine (ditetradecanoyl, n-C14:0) + H2O → tetradecanoate (n-C14:0) + 2-Acyl-sn-glycero-3-phosphoethanolamine (n-C14:0) + H+  (periplasm)
   Genes: SBO_3833

227. Phospholipase A1 (phosphatidylethanolamine, n-C14:1) (periplasm) (PLIPA1E141pp)
   H2O + phosphatidylethanolamine (ditetradec-7-enoyl, n-C14:1) → H+ + 2-Acyl-sn-glycero-3-phosphoethanolamine (n-C14:1) + tetradecenoate (n-C14:1)  (periplasm)
   Genes: SBO_3833

228. Phospholipase A1 (phosphatidylethanolamine, n-C16:0) (periplasm) (PLIPA1E160pp), EC 3.1.1.32
   H2O + phosphatidylethanolamine (dihexadecanoyl, n-C16:0) → Hexadecanoate (n-C16:0) + H+ + 2-Acyl-sn-glycero-3-phosphoethanolamine (n-C16:0)  (periplasm)
   Genes: SBO_3833

229. Phospholipase A1 (phosphatidylethanolamine, n-C16:1) (periplasm) (PLIPA1E161pp)
   phosphatidylethanolamine (dihexadec-9enoyl, n-C16:1) + H2O → 2-Acyl-sn-glycero-3-phosphoethanolamine (n-C16:1) + Hexadecenoate (n-C16:1) + H+  (periplasm)
   Genes: SBO_3833

230. Phospholipase A1 (phosphatidylethanolamine, n-C18:0) (periplasm) (PLIPA1E180pp), EC 3.1.1.32
   H2O + phosphatidylethanolamine (dioctadecanoyl, n-C18:0) → H+ + 2-Acyl-sn-glycero-3-phosphoethanolamine (n-C18:0) + octadecanoate (n-C18:0)  (periplasm)
   Genes: SBO_3833

231. Phospholipase A1 (phosphatidylethanolamine, n-C18:1) (periplasm) (PLIPA1E181pp)
   phosphatidylethanolamine (dioctadec-11-enoyl, n-C18:1) + H2O → 2-Acyl-sn-glycero-3-phosphoethanolamine (n-C18:1) + H+ + octadecenoate (n-C18:1)  (periplasm)
   Genes: SBO_3833

232. Phospholipase A2 (phosphatidylethanolamine, n-C12:0) (periplasm) (PLIPA2E120pp)
   H2O + phosphatidylethanolamine (didodecanoyl, n-C12:0) → Dodecanoate (n-C12:0) + 1-Acyl-sn-glycero-3-phosphoethanolamine (n-C12:0) + H+  (periplasm)
   Genes: SBO_3833

233. Lysophospholipase L1 (2-acylglycerophosphoethanolamine, n-C12:0) (periplasm) (LPLIPAL1E120pp)
   1-Acyl-sn-glycero-3-phosphoethanolamine (n-C12:0) + H2O → Dodecanoate (n-C12:0) + sn-Glycero-3-phosphoethanolamine + H+  (periplasm)
   Genes: SBO_0397

234. Glycerophosphodiester phosphodiesterase (Glycerophosphoethanolamine) (GPDDA2pp), EC 3.1.4.2, 3.1.4.46
   H2O + sn-Glycero-3-phosphoethanolamine → H+ + Ethanolamine + Glycerol 3-phosphate  (periplasm)
   Genes: SBO_2055

235. Phospholipase A2 (phosphatidylethanolamine, n-C14:0) (periplasm) (PLIPA2E140pp)
   phosphatidylethanolamine (ditetradecanoyl, n-C14:0) + H2O → tetradecanoate (n-C14:0) + 1-Acyl-sn-glycero-3-phosphoethanolamine (n-C14:0) + H+  (periplasm)
   Genes: SBO_3833

236. Lysophospholipase L1 (2-acylglycerophosphoethanolamine, n-C14:0) (periplasm) (LPLIPAL1E140pp)
   H2O + 1-Acyl-sn-glycero-3-phosphoethanolamine (n-C14:0) → tetradecanoate (n-C14:0) + sn-Glycero-3-phosphoethanolamine + H+  (periplasm)
   Genes: SBO_0397

237. Phospholipase A2 (phosphatidylethanolamine, n-C14:1) (periplasm) (PLIPA2E141pp)
   H2O + phosphatidylethanolamine (ditetradec-7-enoyl, n-C14:1) → 1-Acyl-sn-glycero-3-phosphoethanolamine (n-C14:1) + tetradecenoate (n-C14:1) + H+  (periplasm)
   Genes: SBO_3833

238. Lysophospholipase L1 (2-acylglycerophosphoethanolamine, n-C14:1) (periplasm) (LPLIPAL1E141pp)
   1-Acyl-sn-glycero-3-phosphoethanolamine (n-C14:1) + H2O → sn-Glycero-3-phosphoethanolamine + H+ + tetradecenoate (n-C14:1)  (periplasm)
   Genes: SBO_0397

239. Phospholipase A2 (phosphatidylethanolamine, n-C16:0) (periplasm) (PLIPA2E160pp)
   H2O + phosphatidylethanolamine (dihexadecanoyl, n-C16:0) → Hexadecanoate (n-C16:0) + 1-Acyl-sn-glycero-3-phosphoethanolamine (n-C16:0) + H+  (periplasm)
   Genes: SBO_3833

240. Lysophospholipase L1 (2-acylglycerophosphoethanolamine, n-C16:0) (periplasm) (LPLIPAL1E160pp)
   H2O + 1-Acyl-sn-glycero-3-phosphoethanolamine (n-C16:0) → Hexadecanoate (n-C16:0) + sn-Glycero-3-phosphoethanolamine + H+  (periplasm)
   Genes: SBO_0397

241. Phospholipase A2 (phosphatidylethanolamine, n-C16:1) (periplasm) (PLIPA2E161pp)
   phosphatidylethanolamine (dihexadec-9enoyl, n-C16:1) + H2O → Hexadecenoate (n-C16:1) + 1-Acyl-sn-glycero-3-phosphoethanolamine (n-C16:1) + H+  (periplasm)
   Genes: SBO_3833

242. Lysophospholipase L1 (2-acylglycerophosphoethanolamine, n-C16:1) (periplasm) (LPLIPAL1E161pp)
   H2O + 1-Acyl-sn-glycero-3-phosphoethanolamine (n-C16:1) → Hexadecenoate (n-C16:1) + sn-Glycero-3-phosphoethanolamine + H+  (periplasm)
   Genes: SBO_0397

243. Phospholipase A2 (phosphatidylethanolamine, n-C18:0) (periplasm) (PLIPA2E180pp)
   H2O + phosphatidylethanolamine (dioctadecanoyl, n-C18:0) → octadecanoate (n-C18:0) + 1-Acyl-sn-glycero-3-phosphoethanolamine (n-C18:0) + H+  (periplasm)
   Genes: SBO_3833

244. Lysophospholipase L1 (2-acylglycerophosphoethanolamine, n-C18:0) (periplasm) (LPLIPAL1E180pp)
   H2O + 1-Acyl-sn-glycero-3-phosphoethanolamine (n-C18:0) → octadecanoate (n-C18:0) + sn-Glycero-3-phosphoethanolamine + H+  (periplasm)
   Genes: SBO_0397

245. Phospholipase A2 (phosphatidylethanolamine, n-C18:1) (periplasm) (PLIPA2E181pp)
   phosphatidylethanolamine (dioctadec-11-enoyl, n-C18:1) + H2O → octadecenoate (n-C18:1) + 1-Acyl-sn-glycero-3-phosphoethanolamine (n-C18:1) + H+  (periplasm)
   Genes: SBO_3833

246. Lysophospholipase L1 (2-acylglycerophosphoethanolamine, n-C18:1) (periplasm) (LPLIPAL1E181pp)
   1-Acyl-sn-glycero-3-phosphoethanolamine (n-C18:1) + H2O → sn-Glycero-3-phosphoethanolamine + H+ + octadecenoate (n-C18:1)  (periplasm)
   Genes: SBO_0397